Urea cycle in Homo sapiens
Subsystem of ecModel (SysBioChalmers/EnzymeConstrained_humanModels), a genome-scale metabolic model of Homo sapiens. It holds 3 reactions and 1 gene.

1. Carbon-Dioxide:Ammonia Ligase (ADP-Forming, Carbamate-Phosphorylating)  (No1)
   2 ATP [mitochondria] + CO2 [mitochondria] + H2O [mitochondria] + NH4+ [mitochondria] + 0.0053419 prot_P31327 [extracellular] → 2 ADP [mitochondria] + carbamoyl-phosphate [mitochondria] + 3 H+ [mitochondria] + Pi [mitochondria]
   Genes: CPS1

2. RE0691, EC 2.6.1.82
   4-aminobutanal → 1-pyrroline + H2O  (cytosol)

3. RE0691C (reversible), EC 2.6.1.82
   1-pyrroline + H2O → 4-aminobutanal  (cytosol)